Porphyrin and chlorophyll metabolism in Fulvimarina pelagi DSM 15513
Subsystem of AGORA2 Fulvimarina pelagi DSM 15513, a genome-scale metabolic model of Fulvimarina pelagi DSM 15513, version 2.01. It holds 8 reactions and 7 genes.

1. chlorophyllide-a:NADP+ oxidoreductase
   Divinyl chlorophyllide a + H+ + NADPH => Chlorophyllide + NADP+  (cytosol)
   Genes: AUL26_RS12400

2. chlorophyllide-a:phytyl-diphosphate phytyltransferase
   Chlorophyllide + Phytyl diphosphate => Chlorophyll a + Diphosphate  (cytosol)
   Genes: AUL26_RS05515

3. S-adenosyl-L-methionine:magnesium-protoporphyrin-IX O-methyltransferase
   S-Adenosyl-L-methionine + Mg-protoporphyrin IX (iMEO21, iAF692) => S-Adenosyl-L-homocysteine + H+ + Mg-Protoporphyrin IX 13-monomethyl ester  (cytosol)
   Genes: AUL26_RS05475

4. magnesium-protoporphyrin-IX 13-monomethyl ester,NADPH:oxygen oxidoreductase (hydroxylating)
   H+ + Mg-Protoporphyrin IX 13-monomethyl ester + NADPH + O2 => H2O + 13(1)-Hydroxy-Mg-protoporphyrin IX 13-monomethyl ester + NADP+  (cytosol)
   Genes: AUL26_RS05445

5. magnesium-protoporphyrin-IX 13-monomethyl ester,NADPH:oxygen oxidoreductase (hydroxylating)
   H+ + 13(1)-Hydroxy-Mg-protoporphyrin IX 13-monomethyl ester + NADPH + O2 => 2 H2O + NADP+ + 13(1)-Oxo-Mg-protoporphyrin IX 13-monomethyl ester  (cytosol)
   Genes: AUL26_RS05445

6. magnesium-protoporphyrin-IX 13-monomethyl ester,NADPH:oxygen oxidoreductase (hydroxylating)
   H+ + NADPH + O2 + 13(1)-Oxo-Mg-protoporphyrin IX 13-monomethyl ester => Divinylprotochlorophyllide + 2 H2O + NADP+  (cytosol)
   Genes: AUL26_RS05445

7. chlorophyllide-a:NADP+ oxidoreductase
   Divinylprotochlorophyllide + H+ + NADPH => NADP+ + Protochlorophyllide  (cytosol)
   Genes: AUL26_RS12400

8. ATP-dependent ferredoxin:protochlorophyllide-a 7,8-oxidoreductase
   ATP + Reduced ferredoxin + H2O + Protochlorophyllide => ADP + Chlorophyllide + Oxidized ferredoxin + phosphate  (cytosol)
   Genes: AUL26_RS05495 or AUL26_RS05490 or AUL26_RS05480

Genes: AUL26_RS05515, AUL26_RS12400, AUL26_RS05445, AUL26_RS05475, AUL26_RS05495, AUL26_RS05490, AUL26_RS05480